A KEGG organism pathway
Organism: Leptospirillum ferriphilum YSK (Prokaryotes > Bacteria > Nitrospirota > Leptospirillum)
Projected from a reference pathway through KEGG orthologs, so not all of it need apply to this organism.

Interactions and regulation (reference wiring, genes placed by orthology):
* Y981_01775 [cpxR] induces expression of Y981_06615 [amiABC], Y981_01770 [degP] and Y981_04705 [PPIA].
* Y981_01950 [acrA] group (Y981_01950 [acrA], Y981_07740 [acrA], Y981_12375 [acrA], Y981_12395 [acrA]) binds Y981_01955 [acrB] group (Y981_01955 [acrB], Y981_02175 [acrB], Y981_04420 [acrB], Y981_07735 [acrB], Y981_10365 [acrB], Y981_12390 [acrB]).
* The complex of Y981_01950 [acrA] group + Y981_01955 [acrB] group binds Y981_01945 [tolC] group (Y981_01945 [tolC], Y981_05225 [tolC], Y981_05715 [tolC], Y981_06405 [tolC], Y981_07725 [tolC], Y981_07745 [tolC], Y981_12370 [tolC]).
* Y981_05885 [lpxA]/Y981_06265 [lpxA] activates KDO2-lipid A.

Genes:
* Y981_01775: two-component response regulator [K07662]
* Y981_06615: N-acetylmuramoyl-L-alanine amidase [K01448; EC 3.5.1.28]
* Y981_01770: peptidase S1C, Do [K04771; EC 3.4.21.107]
* Y981_04705: peptidylprolyl isomerase [K03767; EC 5.2.1.8]
* Y981_01950: hypothetical protein [K03585]
* Y981_07740: secretion protein [K03585]
* Y981_10370: hemolysin
* Y981_12375: membrane-fusion protein [K03585]
* Y981_12395: membrane-fusion protein [K03585]
* Y981_01955: multidrug transporter AcrB [K18138]
* Y981_02175: acriflavin resistance protein [K18138]
* Y981_04420: acriflavin resistance protein [K18138]
* Y981_07735: acriflavin resistance protein [K18138]
* Y981_10365: RND transporter [K18138]
* Y981_12390: acriflavin resistance protein [K18138]
* Y981_01945: hypothetical protein [K12340]
* Y981_05225: transporter [K12340]
* Y981_05715: transporter [K12340]
* Y981_06405: transporter [K12340]
* Y981_07725: transporter [K12340]
* Y981_07745: transporter [K12340]
* Y981_12370: transporter [K12340]
* Y981_05885: UDP-N-acetylglucosamine acyltransferase [K00677; EC 2.3.1.129]
* Y981_06265: UDP-N-acetylglucosamine acyltransferase [K00677; EC 2.3.1.129]

The pathway described above: Cationic antimicrobial peptide (CAMP) resistance - Leptospirillum ferriphilum YSK
KEGG pathway lfp01503
Class: Human Diseases > Drug resistance: antimicrobial

Cationic antimicrobial peptides (CAMPs) play an important role in host defense against microbial infection and are key components of the innate immune response. These are found among all classes of life ranging from prokaryotes to humans. In addition to the natural peptides, thousands of synthetic variants have been produced. CAMPs weaken the integrity of the bacterial inner and outer membranes and subsequently kill bacterial cells. On the other hand, bacteria have developed a number of mechanisms against CAMPs. These resistance mechanisms include decreased affinity to CAMPs by substitution of anionic cell surface constituents with cationic molecules; biosynthesis and crosslinking of cell envelope components; external trapping mechanisms that bind or neutralize the CAMPs by direct secretion of proteins, or the release of CAMPs binding molecules from the host cell surface; membrane efflux pumps; and production of peptidases.
